Butanoate metabolism in Enterococcus faecalis SF24397
Subsystem of AGORA2 Enterococcus faecalis SF24397, a genome-scale metabolic model of Enterococcus faecalis SF24397, version 2.01. It holds 3 reactions and 2 genes.

- (S)-2-Acetolactate + proton => (R)-Acetoin + Carbon dioxide in the cytosol. acetolactate decarboxylase (EC 4.1.1.5), encoded by UCA_RS08370.
- (R)-Acetoin + Coenzyme A + Nicotinamide adenine dinucleotide <=> Acetaldehyde + Acetyl-CoA + proton + Nicotinamide adenine dinucleotide - reduced in the cytosol. acetoin dehydrogenase complex (EC 2.3.1.190), no gene assigned.
- ATP + Butyrate <=> ADP + Butanoyl phosphate in the cytosol. Butyrate kinase, reversible (EC 2.7.2.7), encoded by UCA_RS10195.

Genes: UCA_RS08370, UCA_RS10195